Pathway: Pentose phosphate pathway - Flavobacterium psychrophilum V3-5
KEGG pathway fpv00030
Organism: Flavobacterium psychrophilum V3-5 (Prokaryotes > Bacteria > Bacteroidota > Flavobacterium)
Derived from the reference map by orthology, which does not show that the pathway is active here.
Class: Metabolism > Carbohydrate metabolism

## Pentose phosphate pathway, non-oxidative phase, fructose-6P => ribose-5P (module M00007, complete in this genome)
Step 1: D-Fructose 6-phosphate + D-Glyceraldehyde 3-phosphate <=> D-Erythrose 4-phosphate + D-Xylulose 5-phosphate (R01067, EC 2.2.1.1). Catalysed by transketolase: IA03_03410, IA03_03415.
Step 2: D-Erythrose 4-phosphate + D-Fructose 6-phosphate <=> Sedoheptulose 7-phosphate + D-Glyceraldehyde 3-phosphate. Sedoheptulose 7-phosphate + D-Glyceraldehyde 3-phosphate <=> D-Erythrose 4-phosphate + D-Fructose 6-phosphate (R08575, EC 2.2.1.2). Catalysed by transaldolase: IA03_04950.
Step 3: Sedoheptulose 7-phosphate + D-Glyceraldehyde 3-phosphate <=> D-Ribose 5-phosphate + D-Xylulose 5-phosphate (R01641, EC 2.2.1.1). Catalysed by transketolase: IA03_03410, IA03_03415.
Step 4: D-Xylulose 5-phosphate <=> D-Ribulose 5-phosphate. D-Ribulose 5-phosphate <=> D-Xylulose 5-phosphate (R01529, EC 5.1.3.1). Catalysed by ribulose-phosphate 3-epimerase: IA03_10085.
Step 5: D-Ribulose 5-phosphate <=> D-Ribose 5-phosphate. D-Ribose 5-phosphate <=> D-Ribulose 5-phosphate (R01056, EC 5.3.1.6). Catalysed by ribose 5-phosphate isomerase B: IA03_12360.

## Pentose phosphate pathway (Pentose phosphate cycle) (module M00004, partly present)
Step 1: beta-D-Glucose 6-phosphate => D-Glucono-1,5-lactone 6-phosphate. Reaction R02736 or R10907. No gene is listed for this step.
Step 2: D-Glucono-1,5-lactone 6-phosphate => 6-Phospho-D-gluconate. Reaction R02035. No gene is listed for this step.
Step 3: 6-Phospho-D-gluconate => D-Ribulose 5-phosphate. Reaction R01528 or R10221. No gene is listed for this step.
Step 4: D-Ribulose 5-phosphate <=> D-Xylulose 5-phosphate. Reaction R01529 (IA03_10085), as in step 4 of module M00007.
Step 5: From the product of step 3: D-Ribulose 5-phosphate <=> D-Ribose 5-phosphate. Reaction R01056 (IA03_12360), as in step 5 of module M00007.
Step 6: D-Ribose 5-phosphate + D-Xylulose 5-phosphate <=> Sedoheptulose 7-phosphate + D-Glyceraldehyde 3-phosphate. Reaction R01641 (IA03_03410, IA03_03415), as in step 3 of module M00007.
Step 7: Sedoheptulose 7-phosphate + D-Glyceraldehyde 3-phosphate <=> D-Erythrose 4-phosphate + D-Fructose 6-phosphate. Reaction R08575 (IA03_04950), as in step 2 of module M00007.
Step 8: D-Erythrose 4-phosphate + D-Xylulose 5-phosphate <=> D-Fructose 6-phosphate + D-Glyceraldehyde 3-phosphate. Reaction R01067 (IA03_03410, IA03_03415), as in step 1 of module M00007.
Step 9: D-Fructose 6-phosphate <=> alpha-D-Glucose 6-phosphate. alpha-D-Glucose 6-phosphate <=> D-Fructose 6-phosphate (R13199, EC 5.3.1.9). Catalysed by glucose-6-phosphate isomerase: pgi (IA03_00660).
Step 10: alpha-D-Glucose 6-phosphate <=> beta-D-Glucose 6-phosphate (R02739, EC 5.3.1.9). Catalysed by glucose-6-phosphate isomerase: pgi.

## Formaldehyde assimilation, ribulose monophosphate pathway (module M00345, partly present)
Step 1: D-Ribulose 5-phosphate + Formaldehyde <=> D-arabino-Hex-3-ulose 6-phosphate. Reaction R05338. No gene is listed for this step.
Step 2: D-arabino-Hex-3-ulose 6-phosphate <=> D-Fructose 6-phosphate. Reaction R05339. No gene is listed for this step.
Step 3: D-Fructose 6-phosphate => D-Fructose 1,6-bisphosphate. ATP + D-Fructose 6-phosphate <=> ADP + D-Fructose 1,6-bisphosphate (R00756, EC 2.7.1.11). Catalysed by 6-phosphofructokinase 1: IA03_07790.
Step 4: D-Fructose 1,6-bisphosphate <=> D-Glyceraldehyde 3-phosphate. D-Fructose 1,6-bisphosphate <=> Glycerone phosphate + D-Glyceraldehyde 3-phosphate (R01068, EC 4.1.2.13). Catalysed by fructose-bisphosphate aldolase, class II: IA03_01555.

## Further reactions
D-Ribose 5-phosphate <=> 5-Phospho-alpha-D-ribose 1-diphosphate. ATP + D-Ribose 5-phosphate <=> AMP + 5-Phospho-alpha-D-ribose 1-diphosphate (R01049, EC 2.7.6.1). Catalysed by ribose-phosphate pyrophosphokinase: IA03_00670.
D-Fructose 1,6-bisphosphate => D-Fructose 6-phosphate. D-Fructose 1,6-bisphosphate + H2O <=> D-Fructose 6-phosphate + Orthophosphate (R00762, EC 3.1.3.11). Catalysed by fructose-1,6-bisphosphatase I: IA03_01425.
alpha-D-Glucose 6-phosphate <=> beta-D-Fructose 6-phosphate (R02740, EC 5.3.1.9). Catalysed by glucose-6-phosphate isomerase: pgi.
alpha-D-Ribose 1-phosphate <=> D-Ribose 5-phosphate (R01057, EC 5.4.2.2). Catalysed by phosphoglucomutase: IA03_05405.
2-Deoxy-D-ribose 5-phosphate <=> D-Glyceraldehyde 3-phosphate. 2-Deoxy-D-ribose 5-phosphate <=> D-Glyceraldehyde 3-phosphate + Acetaldehyde (R01066, EC 4.1.2.4). Catalysed by deoxyribose-phosphate aldolase: IA03_10445.

## Modules complete in this genome
PRPP biosynthesis, ribose-5P => PRPP (M00005)
Pentose phosphate pathway, non-oxidative phase, fructose-6P => ribose-5P (M00007)
